1598.1606 (emmamglass/ProbioticsAndWomensHealth): Reactions with no subsystem
Organism: Limosilactobacillus reuteri
96 reactions and 114 genes.
Identifiers like reh:H16_B1699 are KEGG genes, often of other species, which seem to stand in for this genome's matching genes.

- 5beta-Cholestane-3alpha,7alpha,26-triol + NAD <-> 3alpha,7alpha-Dihydroxy-5beta-cholestan-26-al + NADH + H+ in the cytosol. rxn03282 (EC 1.1.1.1), encoded by reh:H16_B1699 or lre:Lreu_1589 or btk:BT9727_3273 or spei:EHW89_08225.
- Adenylylselenate + ATP <-> 3'-Phosphoadenylylselenate + ADP + H+ in the cytosol. ATP:adenylylsulfate 3'-phosphotransferase (EC 2.7.1.25), encoded by ali:AZOLI_0769 or bcee:V568_102001 or hhl:Halha_2370 or bja:bll1475 or goh:B932_1238 or rpe:RPE_1761 or cad:Curi_c25190.
- 2 GTP <-> cdiGMP + 2 PPi + 2 H+ in the cytosol. Pled (EC 2.7.7.65), encoded by ptd:PTET_a3062 or kst:KSMBR1_1896 or mzi:HWN40_09105 or afw:Anae109_2257 or des:DSOUD_1479 or spdr:G6053_08990.
- CTP + tRNA with a 3' cytidine <-> tRNA with a 3' CC + PPi + H+ in the cytosol. CTP:tRNA cytidylyltransferase (EC 2.7.7.72), encoded by tye:THEYE_A1552 or lre:Lreu_0767.
- tRNA with a 3' CC + ATP <-> tRNA with a 3' CCA end + PPi + H+ in the cytosol. ATP:tRNA adenylyltransferase (EC 2.7.7.72), encoded by tye:THEYE_A1552 or lre:Lreu_0767.
- Monocarboxylic acid amide + H2O <-> Carboxylic acid + NH3 in the cytosol. Monocarboxylic acid amide amidohydrolase (EC 3.5.1.4), encoded by lre:Lreu_0866 or lagg:B0E33_10030 or vei:Veis_0353.
- NAD + 4-(Phosphonooxy)-threonine -> NADH + CO2 + 3-Amino-2-oxopropyl phosphate in the cytosol. 4-(phosphonooxy)threonine:NAD oxidoreductase (EC 1.1.1.262), encoded by rhj:HZY79_12550.
- Vitamin K + NADH + H+ <-> Reduced Vitamin K + NAD in the cytosol. NADH:(quinone-acceptor) oxidoreductase (EC 1.6.5.2), encoded by lrr:N134_00945 or sbh:SBI_09567 or lgl:AO203_08005 or pnp:IJ22_21740 or lhr:R0052_06525 or lge:C269_04840.
- Purine + Ribose 1-phosphate -> Nebularine + Phosphate in the cytosol. Purine-Nucleoside:Phosphate Ribosyltransferase (EC 2.4.2.1), encoded by lre:Lreu_0114.
- H2S2O3 + O-Acetyl-L-serine + trdrd <-> Acetate + trdox + H+ + Sulfite + L-Cysteine in the cytosol. O3-Acetyl-L-serine acetate-lyase (adding hydrogen sulfide) (EC 2.5.1.47, 2.5.1.49), encoded by pfla:Pflav_073950 or lrr:N134_09490 or lrt:LRI_0408.
- 3 H2O + NADP + H2S <-> NADPH + 5 H+ + Sulfite in the cytosol. Hydrogen Sulfide Nadp Oxidoreductase, encoded by rhh:E0Z06_14625 or paut:Pdca_51940 or rpc:RPC_0660.
- 0.05 L-Histidine + 0.5 L-Isoleucine + 0.5 L-Leucine + 0.5 L-Valine + 0.5 L-Alanine + 0.25 L-Arginine + 0.5 L-Asparagine + 0.5 L-Aspartate + 0.05 L-Cysteine + 0.25 L-Glutamine + 0.5 L-Glutamate + 0.5 Glycine + 0.5 L-Lysine + 0.25 L-Methionine + 0.5 L-Phenylalanine + 0.25 L-Proline + 0.5 L-Serine + 0.5 L-Threonine + 0.05 L-Tryptophan + 0.25 L-Tyrosine + H2O + 20 ATP -> Protein biosynthesis + 20 ADP + 20 Phosphate in the cytosol. Protein biosynthesis, no gene assigned.
- 0.4 Protein biosynthesis + 0.15 RNA transcription + 0.05 DNA replication + 0.05 Lipid + 0.2 Cell Wall polymer + 0.2 Cofactor Pool + 20 H2O + 20 ATP -> Biomass + 20 ADP + 20 Phosphate in the cytosol. Biomass Reaction, no gene assigned.
- Adenosine 3-5-bisphosphate + H2O -> Phosphate + AMP in the cytosol. 3'(2'),5'-BISPHOSPHATE-NUCLEOTIDASE-RXN (EC 3.1.3.7), encoded by roc:HF520_08895 or tmp:F9Y86_03020 or lrt:LRI_1385 or kst:KSMBR1_2007 or dal:Dalk_2742.
- Riboflavin + NADH + 2 H+ <-> Reduced riboflavin + NAD in the cytosol. Reduced-Riboflavin:Nad+ Oxidoreductase (EC 1.5.1.30, 1.5.1.41), encoded by lje:BUE77_07795 or lamy:B1745_06620.
- FAD + NADH + H+ <-> FADH2 + NAD in the cytosol. Fadh2:Nad+ Oxidoreductase (EC 1.5.1.37), encoded by lje:BUE77_07795 or lamy:B1745_06620.
- N-Acetylmuramoyl-Ala + H2O <-> N-Acetyl-D-muramoate + L-Alanine in the cytosol. N-Acetylmuramoyl-Ala amidohydrolase (EC 3.5.1.28), encoded by ssa:SSA_0860 or cno:NT01CX_2157 or ssah:HSISS4_00855 or ssr:SALIVB_1124 or dpm:FNV33_04275 or egv:EGCR1_04700 or cdj:BFC22_03470 or bca:BCE_3795 or lru:HMPREF0538_20413 or efc:EFAU004_00847 or stc:str2006 or lho:LOOC260_110020 or stn:STND_1949 or micg:GJV80_20440 or scp:HMPREF0833_11374.
- NADH + H+ + Oxidized glutathione <-> NAD + 2 GSH in the cytosol. glutathione-disulfide reductase (EC 1.8.1.7), encoded by llm:llmg_2331 or lrt:LRI_0570.
- Cyanoglycoside + H2O <-> Cyanohydrin + D-Glucose in the cytosol. Cyanoglycoside glucohydrolase (EC 3.2.1.21), encoded by lor:AYI71_03155 or noa:BKM31_32915 or now:GBF35_11770.
- D-Glucose + Galactose -> LACT + H2O in the cytosol. B-Galactosidase (EC 3.2.1.108, 3.2.1.23), encoded by lrt:LRI_1651 or lre:Lreu_0289 or lrs:PX52LOC_03356.
- 4-Carboxy-4-hydroxy-2-oxoadipate <-> 4-Carboxy-2-oxo-3-hexenedioate + H2O in the cytosol. 4-Carboxy-4-hydroxy-2-oxoadipate hydro-lyase (EC 4.2.1.80), encoded by ebw:BWG_0239.
- Cobalt-precorrin 6B + 2 S-Adenosyl-L-methionine <-> Cobalt-precorrin 8 + CO2 + 2 S-Adenosyl-homocysteine + H+ in the cytosol. precorrin-6Y C5,15-methyltransferase (decarboxylating) (EC 2.1.1.132), encoded by lcy:LC20004_04140 or mjh:JH146_1437.
- Pyruvate + 2-Hydroxyethyl-ThPP <-> TPP + (2S)-2-hydroxy-2-methyl-3-oxobutanoate in the cytosol. (S)-2-Acetolactate pyruvate-lyase (carboxylating) (EC 2.2.1.6), encoded by lrt:LRI_1825.
- 2-Oxobutyrate + 2-Hydroxyethyl-ThPP <-> 2-Aceto-2-hydroxybutanoate + TPP in the cytosol. (S)-2-Aceto-2-hydroxybutanoate pyruvate-lyase (carboxylating) (EC 2.2.1.6), encoded by lrt:LRI_1825.
- Pyruvate + 2-Hydroxyethyl-ThPP <-> TPP + ALCTT in the cytosol. 2-Acetolactate pyruvate-lyase (carboxylating) (EC 2.2.1.6), encoded by lrt:LRI_1825.
- NADPH + H+ + 2-Aceto-2-hydroxybutanoate <-> H2O + NADP + 3MOP in the cytosol. Lumped Isoleucine Synthesis (EC 1.1.1.86, 4.2.1.9), no gene assigned.
- ATP + D-Fructose <-> D-fructose-6-phosphate + ADP + H+ in the cytosol. Fructokinase (EC 2.7.1.1, 2.7.1.4), encoded by lrr:N134_04925 or lfr:LC40_1068.
- H2O + 1,3-Bisphospho-D-glycerate -> 3-Phosphoglycerate + Phosphate + H+ in the cytosol. Acylphosphatase (EC 3.6.1.7), encoded by lru:HMPREF0538_20235.
- tRNA uridine + C15812 + ATP <-> tRNA containing s2U + C15811 + PPi + AMP in the cytosol. [enzyme]-S-sulfanylcysteine:tRNA-uridine sulfurtransferase(ATP-hydrolysing) (EC 2.8.1.4), encoded by cbut:ATN24_03695 or lre:Lreu_0605.
- Base Q + tRNA guanine <-> tRNA queuine + Guanine in the cytosol. tRNA-guanine:queuine tRNA-ribosyltransferase (EC 2.4.2.29), encoded by lrt:LRI_1387.
- 2-Dehydro-D-galactonate + NADP <-> 2,5-diketo-D-gluconate + NADPH + H+ in the cytosol. 2-dehydro-L-idonate:NADP+ 5-oxidoreductase (EC 1.1.1.274), encoded by cwo:Cwoe_0084 or lru:HMPREF0538_21109 or rdn:HMPREF0733_11338 or yef:FORC2_0602 or thw:BMG03_07915 or apak:AP3564_14535 or lrt:LRI_0118 or smal:SMALA_0950.
- Dihydrolipoamide + NAD <-> NADH + H+ + Lipoamide in the cytosol. Dihydrolipoamide Dehydrogenase (EC 1.8.1.4), encoded by lre:Lreu_0634.
- Lipoamide + Pyruvate + H+ -> S-Acetyldihydrolipoamide + CO2 in the cytosol. PYRUVATEDECARB-RXN (EC 1.2.4.1), encoded by lrr:N134_03475 or lrr:N134_03470.
- H+ + 3-Methyl-2-oxobutanoate + Lipoamide -> S-(2-Methylpropionyl)-dihydrolipoamide + CO2 in the cytosol. 3-Methyl-2-Oxobutanoate:Lipoamide Oxidoreductase(Decarboxylating And Acceptor-2-Methylpropanoylating) (EC 1.2.4.4), encoded by rjg:CCGE525_15585.
- 2-Oxo-3-methylvalerate + H+ + Lipoamide <-> S-(2-Methylbutanoyl)-dihydrolipoamide + CO2 in the cytosol. 2-oxoisovalerate dehydrogenase, putative / 3-methyl-2-oxobutanoate dehydrogenase, putative / branched-chain alpha-keto acid dehydrogenase E1 alpha subunit, putative (EC 1.2.4.4), encoded by rjg:CCGE525_15585.
- dTDPglucose <-> dTDP-galactose in the cytosol. dTDPglucose 4-epimerase (EC 5.1.3.2), encoded by lre:Lreu_0339 or crn:CAR_c15480.
- ATP + N-Acetyl-beta-D-glucosamine <-> 2-acetamido-2-deoxy-1-O-phosphonato-alpha-D-glucopyranose + ADP + H+ in the cytosol. ATP:N-acetyl-D-glucosamine 1-phosphotransferase (EC 2.7.1.162), encoded by cgrn:4412665_01849 or mro:MROS_1678.
- (2Z,6Z,10Z,14Z,18Z,22Z,26Z,30Z,34E,38E)-3,7,11,15,19,23,27,31,35,39,43-undecamethyltetratetraconta-2,6,10,14,18,22,26,30,34,38,42-undecaen-1-yl phosphate + UDP-glucose <-> alpha-D-Glucopyranosyl-diphospho-ditrans,octacis-undecaprenol + UMP in the cytosol. UDP-glucose:ditrans,octacis-undecaprenyl-phosphate glucose phosphotransferase (EC 2.7.8.31), encoded by bxy:BXY_01710 or hrr:HZS55_05840.
- UDP-L-arabinofuranose <-> UDP-L-arabinose in the cytosol. Os03g0599800 protein (EC 5.4.99.30), encoded by lrt:LRI_0609.
- H2O + Melibiose <-> Galactose + ALPHA-D-GLUCOSE in the cytosol. Melibiose Galactohydrolase (Glc-A), encoded by lfe:LAF_1777 or lre:Lreu_0910.
- 1,2-Diacyl-3-O-(alpha-D-glucopyranosyl)-sn-glycerol + UDP-glucose <-> Glcalpha1->2Glcalpha1->3acyl2Gro + UDP in the cytosol. Udp-Glucose:1,2-Diacyl-3-O-(Alpha-D-Glucopyranosyl)-Sn-Glycerol (1->2) Glucosyltransferase (EC 2.4.1.208), encoded by csh:Closa_1450.
- Acyl-[acyl-carrier protein] + NADP <-> trans-2,3-Dehydroacyl-[acyl-carrier protein] + NADPH + H+ in the cytosol. 1.3.1.10-RXN (EC 1.3.1.104, 1.3.1.39), encoded by lre:Lreu_0981.
- NADP + 6-O-phosphonato-alpha-D-glucopyranose <-> NADPH + H+ + 6-phospho-D-glucono-1-5-lactone in the cytosol. Glucose 6-Phosphate Dehydrogenase (G6P-A) (EC 1.1.1.49), encoded by lrr:N134_09350.
- 14 Farnesylfarnesylgeraniol + 37 1-4-Dihydroxy-2-naphthoate <-> 27 CO2 + 14 PPi + 135 H+ + 47 2dmmq7 in the cytosol. R05617_c, encoded by lre:Lreu_1083.
- [Protein]-L-serine + UDP-N-acetylglucosamine <-> [Protein]-3-O-(N-acetyl-D-glucosaminyl)-L-serine + UDP in the cytosol. UDP-N-acetyl-D-glucosamine:protein-O-beta-N-acetyl-D-glucosaminyl transferase (EC 2.4.1.255), encoded by odi:ODI_R2116.
- D-Glc-beta-(1->4)-Glc-alpha-1-diphospho-ditrans,octacis-undecaprenol + GDP-mannose <-> D-Man-alpha-(1->3)-D-Glc-beta-(1->4)-D-Glc-alpha-1-diphospho-ditrans,octacis-undecaprenol + GDP in the cytosol. GDP-mannose:D-Glc-beta-(1->4)-Glc-alpha-1-diphospho-ditrans,octacis-undecaprenol 3-alpha-mannosyltransferase (EC 2.4.1.252), encoded by prd:F7984_04750.
- H2O + ATP + Selenomethionine <-> Se-Adenosylselenomethionine + Phosphate + PPi + H+ in the cytosol. Atp:L-Selenomethione S-Adenosyltransferase (EC 2.5.1.6), encoded by lre:Lreu_1296.
- Glycodeoxycholate + H2O <-> Deoxycholate + Glycine in the cytosol. Glycodeoxycholate amidohydrolase (EC 3.5.1.24), encoded by lrt:LRI_1179.
- Taurodeoxycholate + H2O <-> Taurine + Deoxycholate in the cytosol. Taurodeoxycholate amidohydrolase (EC 3.5.1.24), encoded by lrt:LRI_1179.
- 1,2-Diacyl-sn-glycerol dihexadecanoyl + UDP-glucose <-> Monoglucosyl-1,2 dipalmitoylglycerol + UDP in the cytosol. palmitoyl-UDP-glucosyltransferase (monoglucosyl), no gene assigned.
- UDP-glucose + Monoglucosyl-1,2 dipalmitoylglycerol <-> Diglucosyl-1,2 dipalmitoylglycerol + UDP in the cytosol. palmitoyl-UDP-glucosyltransferase (diglucosyl), no gene assigned.
- 0.005 Phosphatidylglycerophosphate ditetradecanoyl + 0.005 Phosphatidylglycerophosphate dihexadecanoyl + 0.005 Phosphatidylglycerol dioctadecanoyl + 0.005 Diglucosyl-1,2 dipalmitoylglycerol + 0.005 Diglucosyl-1,2 dimyristoylglycerol + 0.005 Monoglucosyl-1,2 dipalmitoylglycerol + 0.005 Monoglucosyl-1,2 dimyristoylglycerol -> Lipid in the cytosol. Lipid composition, no gene assigned.
- 0.5 CTP + 0.5 UTP + 2 ATP + 0.5 GTP + H2O -> RNA transcription + 2 ADP + 2 Phosphate + PPi in the cytosol. RNA transcription, no gene assigned.
- 3 H2O + 3 NADPH + Selenide <-> 3 NADP + 10 H+ + Selenite in the cytosol. Hydrogen selenide:NADP+ oxidoreductase (EC 1.8.1.2), no gene assigned.
- Undecaprenyl-diphospho-N-acetylmuramoyl-(N-acetylglucosamine)-L-alanyl-gamma-D-glutamyl-L-lysyl-D-alanyl-D-alanine + Undecaprenyl-diphospho-N-acetylmuramoyl--N-acetylglucosamine-L-ala-D-glu-meso-2-6-diaminopimeloyl-D-ala-D-ala + 4 ATP + H2O -> generic peptidoglycan (mass) + Bactoprenyl diphosphate + 0.5 D-Alanine + 4 ADP + 4 Phosphate in the cytosol. Peptidoglycan synthesis, no gene assigned.
- 0.05 Teichoic acid + 1.5 generic peptidoglycan (mass) -> Cell Wall polymer in the cytosol. Gram positive cell wall biosynthesis, no gene assigned.
- H2O + 5-Methyltetrahydrofolate -> 4 H+ + 10-Formyltetrahydrofolate in the cytosol. Methenyltetrahydrofolate cyclohydrolase (EC 3.5.4.9), no gene assigned.
- 10 2-Oxoglutarate + 10 L-Glutamine + 20 H+ + 7 Reducedferredoxin <-> 20 L-Glutamate + 7 Oxidizedferredoxin in the cytosol. L Glutamate Ferredoxin Oxidoreductase Transaminating, no gene assigned.
- 10 H+ + 5 2-C-methyl-D-erythritol2-4-cyclodiphosphate + 2 Reducedferredoxin <-> 5 H2O + 5 1-Hydroxy-2-methyl-2-butenyl 4-diphosphate + 2 Oxidizedferredoxin in the cytosol. E 4 Hydroxy 3 Methylbut 2 En 1 Yl Diphosphate Oxidized Ferredoxin Oxidoreductase Hydrating, no gene assigned.
- 2 K+ [extracellular] + H2O [extracellular] + ATP [cytosol] + 3 Na+ [extracellular] <-> 2 K+ [cytosol] + ADP [cytosol] + Phosphate [cytosol] + H+ [cytosol] + 3 Na+ [cytosol]. Sodium Pump (EC 3.6.3.9, 7.2.2.l), no gene assigned.
- CDPglycerol + N-Acetyl-beta-D-mannosaminyl-1,4-N-acetyl-D- glucosaminyldiphosphoundecaprenol -> Teichoic acid + CMP in the cytosol. Teichoic acid biosynthesis, no gene assigned.
- O2 + 2 H+ + ABEE + NADH-P-OR-NOP <-> p-Aminophenol + H2O + CO2 + NAD(P)+ in the cytosol. 4-Aminobenzoate Hydroxylase (EC 1.14.13.27), no gene assigned.
- 2 NO + 2 O2 + NADH-P-OR-NOP <-> H+ + 2 Nitrate + NAD(P)+ in the cytosol. Nitric Oxide,Nad(P)H:Oxygen Oxidoreductase (EC 1.14.12.17), no gene assigned.
- Nitrite + 2 Cytochrome c3+ + H2O <-> 2 Cytochrome c2+ + Nitrate + 3 H+ in the cytosol. Nitrite:(acceptor) oxidoreductase (EC 1.7.99.4), encoded by lrr:N134_05430 or mtu:Rv1736c or lru:HMPREF0538_20026 or lrf:LAR_0936.
- 3 O2 + 12 H+ + 4 Cytochrome c2+ <-> 6 H2O + 4 Cytochrome c3+ in the cytosol. Ferrocytochrome C Oxygen Oxidoreductase, no gene assigned.
- CDP-1,2-dihexadecanoylglycerol + H2O <-> CMP + H+ + 1,2-dihexadecanoyl-sn-glycerol 3-phosphate in the cytosol. CDP-Diacylglycerol pyrophostatase (n-C16:0) (EC 3.6.1.26), no gene assigned.
- 1,2-dihexadecanoyl-sn-glycerol 3-phosphate + H2O <-> Palmitate + 2-hexadecanoyl-sn-glycerol 3-phosphate + H+ in the cytosol. Phospholipase A1 (phosphatidate, n-C16:0) (periplasm) (EC 3.1.1.32), no gene assigned.
- H2O + 2-hexadecanoyl-sn-glycerol 3-phosphate <-> 2 H+ + Glycerol-3-phosphate + Palmitate in the cytosol. Lysophospholipase L2 (2-acylglycerophosphotidate, n-C16:0) (EC 3.1.1.5), no gene assigned.
- CDP-1,2-dihexadecanoylglycerol + Glycerol-3-phosphate <-> Phosphatidylglycerophosphate dihexadecanoyl + CMP in the cytosol. Phosphatidylglycerol synthase (n-C16:0) (EC 2.7.8.5), no gene assigned.
- Glycerol-3-phosphate + Myristoyl-ACP <-> ACP + 1-tetradecanoyl-sn-glycerol 3-phosphate in the cytosol. glycerol-3-phosphate acyltransferase (C14:0) (EC 2.3.1.15), no gene assigned.
- 1-tetradecanoyl-sn-glycerol 3-phosphate + H+ + Myristoyl-ACP <-> 1,2-ditetradecanoyl-sn-glycerol 3-phosphate + ACP in the cytosol. 1-tetradecanoyl-sn-glycerol 3-phosphate O-acyltransferase (n-C14:0) (EC 2.3.1.51), no gene assigned.
- 1,2-ditetradecanoyl-sn-glycerol 3-phosphate + H2O <-> 1,2-Diacyl-sn-glycerol ditetradecanoyl + Phosphate + H+ in the cytosol. Phosphatidate phosphatase (n-C14:0) (EC 3.1.3.4), no gene assigned.
- UDP-glucose + 1,2-Diacyl-sn-glycerol ditetradecanoyl <-> Monoglucosyl-1,2 dimyristoylglycerol + UDP in the cytosol. myristoyl-UDP-glucosyltransferase (monoglucosyl), no gene assigned.
- UDP-glucose + Monoglucosyl-1,2 dimyristoylglycerol <-> Diglucosyl-1,2 dimyristoylglycerol + UDP in the cytosol. myristoyl-UDP-glucosyltransferase (diglucosyl), no gene assigned.
- CDP-1,2-ditetradecanoylglycerol + H2O <-> CMP + H+ + 1,2-ditetradecanoyl-sn-glycerol 3-phosphate in the cytosol. CDP-Diacylglycerol pyrophostatase (n-C14:0) (EC 3.6.1.26), no gene assigned.
- 2-octadecanoyl-sn-glycerol 3-phosphate + H2O <-> ocdca + 2 H+ + Glycerol-3-phosphate in the cytosol. Lysophospholipase L2 (2-acylglycerophosphotidate, n-C18:0) (EC 3.1.1.5), no gene assigned.
- Glycerol-3-phosphate + CDP-1,2-ditetradecanoylglycerol <-> CMP + Phosphatidylglycerophosphate ditetradecanoyl in the cytosol. Phosphatidylglycerol synthase (n-C14:0) (EC 2.7.8.5), no gene assigned.
- H2O + 1,2-dioctadecanoyl-sn-glycerol 3-phosphate <-> H+ + ocdca + 2-octadecanoyl-sn-glycerol 3-phosphate in the cytosol. Phospholipase A1 (phosphatidate, n-C18:0) (periplasm) (EC 3.1.1.32), no gene assigned.
- ATP + 1,2-Diacyl-sn-glycerol dihexadecanoyl <-> ADP + 1,2-dihexadecanoyl-sn-glycerol 3-phosphate in the cytosol. diacylglycerol kinase (n-C16:0) (EC 2.7.1.107), no gene assigned.
- Homocysteine <-> 2-Aminobut-2-enoate + H+ + H2S in the cytosol. L-homocysteine hydrogen-sulfide-lyase (EC 4.4.1.2), no gene assigned.
- ATP + Deoxycytidine -> H+ + dCMP + dGDP in the cytosol. Deoxycytidine kinase (EC 2.7.1.74), no gene assigned.
- dATP + 0.5 dCTP + TTP + 0.5 dGTP + 4 ATP + H2O -> DNA replication + 4 ADP + 4 Phosphate + PPi in the cytosol. DNA replication, no gene assigned.
- Holo-[carboxylase] + ATP + H2CO3 <-> Carboxybiotin-carboxyl-carrier protein + ADP + Phosphate + H+ in the cytosol. biotin carboxylase (EC 6.3.4.14), encoded by lre:Lreu_0984.
- Acetyl-CoA + Carboxybiotin-carboxyl-carrier protein <-> Malonyl-CoA + Holo-[carboxylase] in the cytosol. Acetyl-Coa Carboxylase (Biotin-Dependent) (EC 6.4.1.2), encoded by lrr:N134_05360 or lru:HMPREF0538_20004.
- 16 NADPH + Acetyl-CoA + 23 H+ + 8 Malonyl-CoA -> 7 H2O + 16 NADP + 9 CoA + 8 CO2 + ocdca in the cytosol. B-Ketoacyl Synthetase (Octadecanoate), no gene assigned.
- 14 NADPH + Acetyl-CoA + 20 H+ + 7 Malonyl-CoA -> 6 H2O + 14 NADP + 8 CoA + 7 CO2 + Palmitate in the cytosol. B-Ketoacyl Synthetase (Palmitate, N-C16:0), no gene assigned.
- L-2-Amino-4-(hydroxymethylphosphinyl)butanoate + Acetyl-CoA <-> N-Acetylphinothricin + CoA + H+ in the cytosol. acetyl-CoA:phosphinothricin N-acetyltransferase (EC 2.3.1.183), encoded by vsp:VS_1280 or gho:AL542_16205.
- cardiolipin tetraoctadecanoyl + H2O <-> 1,2-dioctadecanoyl-sn-glycerol 3-phosphate + Phosphatidylglycerol dioctadecanoyl in the cytosol. cardiolipin hydrolase (periplasm, n-C18:0), no gene assigned.
- 2 Phosphatidylglycerol dioctadecanoyl <-> Glycerol + cardiolipin tetraoctadecanoyl in the cytosol. cardiolipin synthase (periplasmic, n-C18:0), no gene assigned.
- O2 + Phenylacetyl-CoA + H2 <-> 1,2-Dihydroxy-1,2-dihydrophenylacetyl-CoA in the cytosol. Phenylacetyl-CoA oxygenase/reductase, no gene assigned.
- 1,2-Dihydroxy-1,2-dihydrophenylacetyl-CoA + 2 H2O + CoA <-> Acetyl-CoA + H+ + (3S)-3-Hydroxyadipyl-CoA + H2 in the cytosol. 1,2-Dihydroxy-1,2-dihydrophenylacetyl-CoA Hydratase/Isomerase/Ketothiolase complex, no gene assigned.
- 0.005 BIOT + 0.005 PAN + 0.005 Pyridoxol + 0.005 Folate + 0.005 Nicotinamide + 0.005 ABEE + 0.005 Riboflavin + 0.005 Thiamin + 0.005 Co2+ + 0.005 Mn2+ + 0.005 Mg + 0.005 Na+ + 0.005 Ca2+ + 0.005 Fe2+ + 0.005 K+ + 0.005 Cl- + 0.005 Acetyl-CoA + 0.0005 CoA + 0.0005 FAD + 0.005 NAD + 0.005 NADH + 0.005 NADP + 0.005 NADPH + 0.005 ATP + 0.005 ADP + 0.5 Phosphate + 0.005 PPi + 0.005 GTP + 0.005 GDP -> Cofactor Pool in the cytosol. Cofactor Pool, no gene assigned.
- 8 ferredoxin (reduced) 2[4Fe-4S] + 32 H2O + 32 ATP + N2 <-> 8 ferredoxin (oxidized) 2[4Fe-4S] + 32 ADP + 32 Phosphate + 2 NH3 + 22 H+ + H2 in the cytosol. nitrogenase, no gene assigned.
- 40 H2O + 40 ATP + N2 + 12 Reduced-ferredoxins <-> 40 ADP + 40 Phosphate + 2 NH3 + 26 H+ + 3 H2 + 12 Oxidized-ferredoxins in the cytosol. rxn41598_c (EC 1.18.6.2), no gene assigned.
- NAD + 2 Formate + 2 Oxidized-ferredoxins <-> NADH + 2 CO2 + H+ + 2 Reduced-ferredoxins in the cytosol. rxn41785_c (EC 1.17.1.11), no gene assigned.
- CoA + Phenylpyruvate + 2 ferredoxin (oxidized) 2[4Fe-4S] <-> CO2 + H+ + Phenylacetyl-CoA + 2 ferredoxin (reduced) 2[4Fe-4S] in the cytosol. indolepyruvate ferredoxin oxidoreductase (phenylpyvurate), no gene assigned.

Genes: reh:H16_B1699, lre:Lreu_1589, btk:BT9727_3273, spei:EHW89_08225, ali:AZOLI_0769, bcee:V568_102001, hhl:Halha_2370, bja:bll1475, goh:B932_1238, rpe:RPE_1761, cad:Curi_c25190, ptd:PTET_a3062, kst:KSMBR1_1896, mzi:HWN40_09105, afw:Anae109_2257, des:DSOUD_1479, spdr:G6053_08990, tye:THEYE_A1552, lre:Lreu_0767, lre:Lreu_0866, lagg:B0E33_10030, vei:Veis_0353, rhj:HZY79_12550, lrr:N134_00945, sbh:SBI_09567, lgl:AO203_08005, pnp:IJ22_21740, lhr:R0052_06525, lge:C269_04840, lre:Lreu_0114, pfla:Pflav_073950, lrr:N134_09490, lrt:LRI_0408, lrt:LRI_1651, lre:Lreu_0289, lrs:PX52LOC_03356, roc:HF520_08895, tmp:F9Y86_03020, lrt:LRI_1385, kst:KSMBR1_2007, dal:Dalk_2742, lje:BUE77_07795, lamy:B1745_06620, ssa:SSA_0860, cno:NT01CX_2157, ssah:HSISS4_00855, ssr:SALIVB_1124, dpm:FNV33_04275, egv:EGCR1_04700, cdj:BFC22_03470, bca:BCE_3795, lru:HMPREF0538_20413, efc:EFAU004_00847, stc:str2006, lho:LOOC260_110020, stn:STND_1949, micg:GJV80_20440, scp:HMPREF0833_11374, llm:llmg_2331, lrt:LRI_0570, lor:AYI71_03155, noa:BKM31_32915, now:GBF35_11770, rhh:E0Z06_14625, paut:Pdca_51940, rpc:RPC_0660, lrr:N134_05430, mtu:Rv1736c, lru:HMPREF0538_20026, lrf:LAR_0936, lrr:N134_03475, lrr:N134_03470, lre:Lreu_0984, ebw:BWG_0239, lcy:LC20004_04140, mjh:JH146_1437, lrt:LRI_1825, lrr:N134_04925, lfr:LC40_1068, lru:HMPREF0538_20235, cbut:ATN24_03695, lre:Lreu_0605, lrt:LRI_1387, cwo:Cwoe_0084, lru:HMPREF0538_21109, rdn:HMPREF0733_11338, yef:FORC2_0602, thw:BMG03_07915, apak:AP3564_14535, lrt:LRI_0118, smal:SMALA_0950, vsp:VS_1280, gho:AL542_16205, lre:Lreu_0634, lre:Lreu_0339, crn:CAR_c15480, cgrn:4412665_01849, mro:MROS_1678, bxy:BXY_01710, hrr:HZS55_05840, lrr:N134_05360, lru:HMPREF0538_20004, lrt:LRI_0609, lfe:LAF_1777, lre:Lreu_0910, csh:Closa_1450, lre:Lreu_0981, rjg:CCGE525_15585, lrr:N134_09350, lre:Lreu_1083, odi:ODI_R2116, prd:F7984_04750, lre:Lreu_1296, lrt:LRI_1179